Styrene degradation - Cellvibrio sp. KY-YJ-3
KEGG pathway cek00643
Organism: Cellvibrio sp. KY-YJ-3 (Prokaryotes > Bacteria > other Gammaproteobacteria > Cellvibrio)
Genes are placed on KEGG's reference pathway by orthology. The organism may not use every step.
Class: Metabolism > Xenobiotics biodegradation and metabolism

## Reactions
- Acrylamide => Acrylic acid. Acrylic acid + Ammonia <=> Acrylamide + H2O (R05551, EC 3.5.1.4). Catalysed by amidase: D0B88_01605.
- 2-Phenylacetamide => Phenylacetic acid. 2-Phenylacetamide + H2O <=> Phenylacetic acid + Ammonia (R02540, EC 3.5.1.4). Catalysed by amidase: D0B88_01605.
